adenosine ribonucleotides de novo biosynthesis in an organism or community that the file does not name
Subsystem of output_orthofinder_from_LF82 (PaulineGHG/aucomana), a genome-scale metabolic model of an organism or community that the file does not name. It holds 3 reactions and 3 genes.

1. adenylate kinase
   ATP + AMP <=> 2 ADP  (cytosol)
   Genes: UTI89_C0502

2. adenylosuccinate synthetase
   GTP + L-aspartate + IMP => 2 H+ + adenylo-succinate + phosphate + GDP  (cytosol)
   Genes: UTI89_C4777

3. adenylosuccinate lyase
   adenylo-succinate <=> AMP + fumarate  (cytosol)
   Genes: UTI89_C1260